Pathway: Pantothenate and CoA biosynthesis - Burkholderia pseudomallei K96243
KEGG pathway bps00770
Organism: Burkholderia pseudomallei K96243 (Prokaryotes > Bacteria > Betaproteobacteria > Burkholderia)
Derived from the reference map by orthology, which does not show that the pathway is active here.
Class: Metabolism > Metabolism of cofactors and vitamins

## Pantothenate biosynthesis, valine/L-aspartate => pantothenate (module M00119, complete in this genome)
(1) L-Valine <=> 3-Methyl-2-oxobutanoic acid. L-Valine + 2-Oxoglutarate <=> 3-Methyl-2-oxobutanoic acid + L-Glutamate (R01214, EC 2.6.1.42). Catalysed by branched-chain amino acid aminotransferase: ilvE (BPSL0793), ilvE (BPSS1810).
(2) 3-Methyl-2-oxobutanoic acid => 2-Dehydropantoate. 5,10-Methylenetetrahydrofolate + 3-Methyl-2-oxobutanoic acid + H2O <=> Tetrahydrofolate + 2-Dehydropantoate (R01226, EC 2.1.2.11). Catalysed by 3-methyl-2-oxobutanoate hydroxymethyltransferase: panB (BPSL2824).
(3) 2-Dehydropantoate <=> (R)-Pantoate. (R)-Pantoate + NADP+ <=> 2-Dehydropantoate + NADPH + H+ (R02472, EC 1.1.1.169). Catalysed by 2-dehydropantoate 2-reductase: BPSL1399, BPSL0844, BPSL0885.
(4) New starting compound: L-Aspartate => beta-Alanine. L-Aspartate <=> beta-Alanine + CO2 (R00489, EC 4.1.1.11). Catalysed by aspartate 1-decarboxylase: panD (BPSL0990).
(5) (R)-Pantoate + beta-Alanine => Pantothenate. ATP + (R)-Pantoate + beta-Alanine <=> AMP + Diphosphate + Pantothenate (R02473, EC 6.3.2.1). Catalysed by pantoate--beta-alanine ligase: panC (BPSL0991).

## Coenzyme A biosynthesis, pantothenate => CoA (module M00120, complete in this genome)
(1) Pantothenate => D-4'-Phosphopantothenate. ATP + Pantothenate <=> ADP + D-4'-Phosphopantothenate (R03018, EC 2.7.1.33). Catalysed by type III pantothenate kinase: BPSL0397.
(2) D-4'-Phosphopantothenate => (R)-4'-Phosphopantothenoyl-L-cysteine. CTP + D-4'-Phosphopantothenate + L-Cysteine <=> CMP + Diphosphate + (R)-4'-Phosphopantothenoyl-L-cysteine (R04231, EC 6.3.2.5). Catalysed by phosphopantothenoylcysteine decarboxylase / phosphopantothenate---cysteine ligase: dfp (BPSL0904).
(3) (R)-4'-Phosphopantothenoyl-L-cysteine => Pantetheine 4'-phosphate. (R)-4'-Phosphopantothenoyl-L-cysteine <=> Pantetheine 4'-phosphate + CO2 (R03269, EC 4.1.1.36). Catalysed by phosphopantothenoylcysteine decarboxylase / phosphopantothenate---cysteine ligase: dfp.
(4) Pantetheine 4'-phosphate <=> Dephospho-CoA. ATP + Pantetheine 4'-phosphate <=> Diphosphate + Dephospho-CoA (R03035, EC 2.7.7.3). Catalysed by pantetheine-phosphate adenylyltransferase: coaD (BPSL0516).
(5) Dephospho-CoA => CoA. ATP + Dephospho-CoA <=> ADP + CoA (R00130, EC 2.7.1.24). Catalysed by dephospho-CoA kinase: coaE (BPSL3011).

## Further reactions
- 3-Aminopropanal => beta-Alanine. 3-Aminopropanal + NAD+ + H2O <=> beta-Alanine + NADH + H+ (R00904, EC 1.2.1.3). Catalysed by aldehyde dehydrogenase (NAD+): BPSL1550, BPSL1020.
- CoA + Apo-[acyl-carrier protein] => Acyl-carrier protein + Adenosine 3',5'-bisphosphate. CoA + Apo-[acyl-carrier protein] <=> Adenosine 3',5'-bisphosphate + Acyl-carrier protein (R01625, EC 2.7.8.7, 2.7.8.-). Catalysed by holo-[acyl-carrier protein] synthase: BPSL2425; 4'-phosphopantetheinyl transferase: BPSL2345, BPSS2266.
- Pyruvate => (S)-2-Acetolactate. (S)-2-Acetolactate + CO2 <=> 2 Pyruvate (R00226, EC 2.2.1.6). Catalysed by acetolactate synthase I/II/III large subunit: ilvI (BPSL1196), BPSS0414, BPSS1879, ilvG (BPSL3366), BPSS0902; acetolactate synthase I/III small subunit: ilvH (BPSL1197).
- (S)-2-Acetolactate => (R)-2,3-Dihydroxy-3-methylbutanoate. (R)-2,3-Dihydroxy-3-methylbutanoate + NADP+ <=> (S)-2-Acetolactate + NADPH + H+ (R04439, EC 1.1.1.86). Catalysed by ketol-acid reductoisomerase: ilvC (BPSL1198), BPSS0305.
- (R)-2,3-Dihydroxy-3-methylbutanoate => 3-Methyl-2-oxobutanoic acid. (R)-2,3-Dihydroxy-3-methylbutanoate <=> 3-Methyl-2-oxobutanoic acid + H2O (R04441, EC 4.2.1.9). Catalysed by dihydroxy-acid dehydratase: ilvD (BPSL0969).
- 3-Ureidopropionate => beta-Alanine. 3-Ureidopropionate + H2O <=> beta-Alanine + CO2 + Ammonia (R00905, EC 3.5.1.6). Catalysed by beta-ureidopropionase / N-carbamoyl-L-amino-acid hydrolase: BPSL1682, BPSL1076.
- Pantetheine => Pantetheine 4'-phosphate. ATP + Pantetheine <=> ADP + Pantetheine 4'-phosphate (R02971, EC 2.7.1.33). Catalysed by type III pantothenate kinase: BPSL0397.
- N-((R)-Pantothenoyl)-L-cysteine => (R)-4'-Phosphopantothenoyl-L-cysteine. ATP + N-((R)-Pantothenoyl)-L-cysteine <=> ADP + (R)-4'-Phosphopantothenoyl-L-cysteine (R04391, EC 2.7.1.33). Catalysed by type III pantothenate kinase: BPSL0397.

## Modules complete in this genome
- Valine/isoleucine biosynthesis, pyruvate => valine / 2-oxobutanoate => isoleucine (M00019)
- Pantothenate biosynthesis, valine/L-aspartate => pantothenate (M00119)
- Coenzyme A biosynthesis, pantothenate => CoA (M00120)
